Valine, leucine, and isoleucine metabolism in Leptospira interrogans serovar Lai str. 56601
Subsystem of No description (dengxiao01/model_contorl), a genome-scale metabolic model of Leptospira interrogans serovar Lai str. 56601. It holds 3 reactions and 4 genes.
The model file names no subsystems; reactions are grouped by the subsystem or pathway that their identifiers have in BiGG, VMH, KEGG or MetaCyc, so a group may be only a fragment of its pathway.

1. mnxr145320, EC 1.1.1.86
   (2R,3R)-2,3-dihydroxy-3-methylpentanoate + NADP(+) ⇌ H(+) + (S)-2-ethyl-2-hydroxy-3-oxobutanoate + NADPH  (generic compartment 1)
   Genes: ilvC;LA_4242

2. mnxr188277, EC 2.3.3.13, 4.1.3.12
   acetyl-CoA + 3-methyl-2-oxobutanoate + H2O ⇌ H(+) + CoA + (2S)-2-isopropylmalate  (generic compartment 1)
   Genes: leuA1;LA_2202 or leuA2;LA_0469

3. mnxr97358, EC 4.2.1.9
   3-methyl-2-oxobutanoate + H2O ⇌ (2R)-2,3-dihydroxy-3-methylbutanoate  (generic compartment 1)
   Genes: ilvD;LA_2959